One subsystem of Path2Models BMID000000141911, a genome-scale metabolic model of Acidianus hospitalis (strain W1): 9 reactions and 4 genes.
The model assigns no subsystems; reactions are grouped by the KEGG pathway of their KEGG reaction, so a group may be only a fragment of its pathway. Arrows are two-way because the pipeline did not curate directions.

reaction | equation | compartment | EC | gene rule | PMID
R07763 | H(+) + 3-Oxostearoyl-[acp] + NADPH <=> 3-Hydroxyoctadecanoyl-[acp] + NADP(+) | intracellular | 1.1.1.100 | AHOS_RS00695 or AHOS_RS02515 or AHOS_RS07380 | -
(3R)-3-Hydroxypalmitoyl-[acyl-carrier-protein]:NADP+ oxidoreductase | H(+) + 3-oxopalmitoyl-[acyl-carrier protein] + NADPH <=> (3R)-3-Hydroxypalmitoyl-[acyl-carrier protein] + NADP(+) | intracellular | 1.1.1.100, 2.3.1.85, 2.3.1.86 | AHOS_RS00695 or AHOS_RS02515 or AHOS_RS07380 | -
(3R)-3-Hydroxytetradecanoyl-[acyl-carrier-protein]:NADP+ oxidoreductase | H(+) + 3-Oxotetradecanoyl-[acp] + NADPH <=> (3R)-3-Hydroxytetradecanoyl-[acyl-carrier protein] + NADP(+) | intracellular | 1.1.1.100, 2.3.1.85, 2.3.1.86 | AHOS_RS00695 or AHOS_RS02515 or AHOS_RS07380 | -
(3R)-3-Hydroxydodecanoyl-[acyl-carrier-protein]:NADP+ oxidoreductase | H(+) + 3-Oxododecanoyl-[acp] + NADPH <=> (R)-3-Hydroxydodecanoyl-[acp] + NADP(+) | intracellular | 1.1.1.100, 2.3.1.85, 2.3.1.86 | AHOS_RS00695 or AHOS_RS02515 or AHOS_RS07380 | -
(3R)-3-Hydroxydecanoyl-[acyl-carrier-protein]:NADP+ oxidoreductase | H(+) + 3-Oxodecanoyl-[acp] + NADPH <=> (3R)-3-Hydroxydecanoyl-[acyl-carrier protein] + NADP(+) | intracellular | 1.1.1.100, 2.3.1.85, 2.3.1.86 | AHOS_RS00695 or AHOS_RS02515 or AHOS_RS07380 | -
(3R)-3-Hydroxyoctanoyl-[acyl-carrier-protein]:NADP+ oxidoreductase | H(+) + 3-Oxooctanoyl-[acp] + NADPH <=> (3R)-3-Hydroxyoctanoyl-[acyl-carrier protein] + NADP(+) | intracellular | 1.1.1.100, 2.3.1.85, 2.3.1.86 | AHOS_RS00695 or AHOS_RS02515 or AHOS_RS07380 | -
(3R)-3-Hydroxyhexanoyl-[acyl-carrier-protein]:NADP+ oxidoreductase | H(+) + 3-Oxohexanoyl-[acp] + NADPH <=> (R)-3-Hydroxyhexanoyl-[acp] + NADP(+) | intracellular | 1.1.1.100, 2.3.1.85, 2.3.1.86 | AHOS_RS00695 or AHOS_RS02515 or AHOS_RS07380 | -
(3R)-3-Hydroxybutanoyl-[acyl-carrier protein]:NADP+ oxidoreductase | H(+) + acetoacetyl-[acyl-carrier protein] + NADPH <=> NADP(+) + (3R)-3-Hydroxybutanoyl-[acyl-carrier protein] | intracellular | 1.1.1.100, 2.3.1.85, 2.3.1.86 | AHOS_RS00695 or AHOS_RS02515 or AHOS_RS07380 | -
Palmitate:CoA ligase (AMP-forming) | diphosphate(3-) + AMP + palmitoyl-CoA <=> palmitate + CoA + ATP | intracellular | 6.2.1.12, 6.2.1.3 | AHOS_RS06550 | -

Genes: AHOS_RS00695, AHOS_RS02515, AHOS_RS07380, AHOS_RS06550

Subsystem: Fatty acid biosynthesis